425941.89 (emmamglass/ProbioticsAndWomensHealth): Valine, leucine and isoleucine degradation
Organism: Hoylesella nanceiensis
10 reactions and 4 genes.
The model file names no subsystems; reactions are grouped by the subsystem or pathway that their identifiers have in BiGG, VMH, KEGG or MetaCyc, so a group may be only a fragment of its pathway.
The model names genes by KEGG entries, such as lbj:LBJ_1648. These are probably homologs, not this organism's own genes.

1. Isovaleryl-Coa Dehydrogenase (rxn27956_c), EC 1.3.8.4, 1.3.99.10, 1.3.99.3
   Isovaleryl-CoA + FAD <-> Dimethylacryloyl-CoA + FADH2  (cytosol)
   Genes: lbj:LBJ_1648

2. Valine Transaminase (rxn38055_c), EC 2.6.1.42, 2.6.1.6
   L-Valine + 2-Oxoglutarate <-> L-Glutamate + 3-Methyl-2-oxobutanoate  (cytosol)
   Genes: pro:HMPREF0669_00454

3. Isoleucine Transaminase (rxn38053_c), EC 2.6.1.42
   L-Isoleucine + 2-Oxoglutarate <-> L-Glutamate + 3MOP  (cytosol)
   Genes: pro:HMPREF0669_00454

4. BRANCHED-CHAINAMINOTRANSFERLEU-RXN (rxn38054_c), EC 2.6.1.42, 2.6.1.6, 2.6.1.67
   L-Leucine + 2-Oxoglutarate <-> L-Glutamate + 4MOP  (cytosol)
   Genes: pro:HMPREF0669_00454

5. 3-methyl-2-oxobutanoate dehydrogenase, 4-Methyl-2-oxopentanoate transforming (rxn35554_c), EC 1.2.4.4
   TPP + H+ + 4MOP <-> CO2 + 3-Methyl-1-hydroxybutyl-TPP  (cytosol)
   Genes: stq:Spith_2022

6. 3-methyl-2-oxobutanoate dehydrogenase, 3-Methyl-2-oxopentanoate transforming (rxn35553_c), EC 1.2.4.4
   3MOP + TPP + H+ <-> 2-Methyl-1-hydroxybutyl-TPP + CO2  (cytosol)
   Genes: stq:Spith_2022

7. 3-methyl-2-oxobutanoate dehydrogenase (rxn35549_c), EC 1.2.4.4
   TPP + H+ + 3-Methyl-2-oxobutanoate <-> CO2 + 2-Methyl-1-hydroxypropyl-TPP  (cytosol)
   Genes: stq:Spith_2022

8. 3-methyl-2-oxobutanoate dehydrogenase, 2-Methyl-1-hydroxypropyl-ThPP transforming (rxn35551_c), EC 1.2.4.4
   2-Methyl-1-hydroxypropyl-TPP + Lipoamide <-> TPP + S-(2-Methylpropionyl)-dihydrolipoamide  (cytosol)
   Genes: stq:Spith_2022

9. Propionyl-Coa Carboxylase (rxn20619_c), EC 6.4.1.3
   ATP + Propionyl-CoA + H2CO3 -> D-methylmalonyl-CoA + ADP + Phosphate + H+  (cytosol)
   Genes: ddf:DEFDS_1228

10. (S)-3-Hydroxy-3-Methylglutaryl-Coa Hydro-Lyase (Trans-3-Methylglutaconyl-Coa-Forming) (rxn01504_c), EC 4.2.1.18
   HMG-CoA <-> 3-Methylglutaconyl-CoA + H2O  (cytosol)

Genes: stq:Spith_2022, lbj:LBJ_1648, pro:HMPREF0669_00454, ddf:DEFDS_1228